One subsystem of AGORA2 Helicobacter pylori Hp P 41, a genome-scale metabolic model of Helicobacter pylori Hp P 41, version 2.01: 3 reactions and 4 genes.
Reactions are grouped by the subsystem they have in other AGORA2 strains.

reaction | equation | compartment | EC | gene rule | PMID
Inositol-1, 4, 5-Trisphosphate 3-Kinase | ATP + 1D-myo-inositol 1,4,5-trisphosphate(6-) => ADP + H+ + 1D-myo-inositol 1,3,4,5-tetrakisphosphate(8-) | cytoplasm | - | WP_000833902.1 or AYS13_RS02320 | -
myo-Inositol-hexakisphosphate 6-phosphohydrolase | H2O + myo-inositol hexakisphosphate(12-) <=> myo-inositol 1,3,4,5,6-pentakisphosphate(10-) + phosphate | cytoplasm | - | AYS13_RS04610 | -
ATP:1-phosphatidyl-1D-myo-inositol-4-phosphate 5-phosphotransferase | ATP + 1-phosphatidyl-1D-myo-inositol 4-phosphate(3-) <=> ADP + H+ + phosphatidylinositol 4,5-bisphosphate | cytoplasm | - | WP_001164267.1 | -

Genes: WP_000833902.1, AYS13_RS02320, AYS13_RS04610, WP_001164267.1

Subsystem: Inositol phosphate metabolism